nicotine biosynthesis in an organism or community that the file does not name
Subsystem of YL27 (AGStecher/OMM12-Resource), a genome-scale metabolic model of an organism or community that the file does not name. It holds 5 reactions and 3 genes.

- H2O + O2 + L-Aspartate => NH3 + Oxaloacetate + H2O2 in the cytosol. L-Aspartic acid:oxygen oxidoreductase (deaminating) (EC 1.4.3.16), encoded by QQR08270_1.
- O2 + L-Aspartate => H+ + H2O2 + Iminoaspartate in the cytosol. L-aspartate:oxygen oxidoreductase (EC 1.4.3.16), encoded by QQR08270_1.
- Iminoaspartate + Glycerone-phosphate => 2 H2O + Phosphate + Quinolinate in the cytosol. glycerone phosphate:iminosuccinate alkyltransferase (cyclizing) (EC 2.5.1.72), encoded by QQR08262_1.
- H+ + PRPP + Quinolinate => CO2 + PPi + Nicotinate ribonucleotide in the cytosol. Nicotinate-nucleotide:pyrophosphate phosphoribosyltransferase (carboxylating) (EC 2.4.2.19), encoded by QQR09164_1.
- L-Aspartate + Fumarate => H+ + Succinate + Iminoaspartate in the cytosol. L-aspartate : fumarate oxidoreductase (deaminating) (EC 1.4.3.16), encoded by QQR08270_1.